One subsystem of Path2Models BMID000000140570, a genome-scale metabolic model of Sphingobium japonicum (strain NBRC 101211 / UT26S): 25 reactions and 41 genes.
The model assigns no subsystems; reactions are grouped by the KEGG pathway of their KEGG reaction, so a group may be only a fragment of its pathway. Arrows are two-way because the pipeline did not curate directions.

1. oxalosuccinate carboxy-lyase (2-oxoglutarate-forming), EC 1.1.1.41, 1.1.1.42, 4.1.1.-
   H(+) + oxalatosuccinate(3-) <-> CO(2) + 2-oxoglutarate  (intracellular)
   Genes: SJA_C1_24210 or MetaCyc_GHEL_2467_MONOMER

2. R00621, EC 1.2.4.2
   2 H(+) + 2-oxoglutarate + Thiamine diphosphate <-> CO(2) + 3-Carboxy-1-hydroxypropyl-ThPP  (intracellular)
   Genes: SJA_C1_24320 or SJA_C1_20620 or SJA_C1_24290 or SJA_C1_24310

3. R03316, EC 1.2.4.2
   [Dihydrolipoyllysine-residue succinyltransferase] S-succinyldihydrolipoyllysine + Thiamine diphosphate <-> 3-Carboxy-1-hydroxypropyl-ThPP + Enzyme N6-(lipoyl)lysine  (intracellular)
   Genes: SJA_C1_24320 or SJA_C1_20620 or SJA_C1_24290 or SJA_C1_24310

4. R03270, EC 1.2.4.1
   H(+) + [Dihydrolipoyllysine-residue acetyltransferase] S-acetyldihydrolipoyllysine + Thiamine diphosphate <-> 2-Hydroxyethyl-ThPP + Enzyme N6-(lipoyl)lysine  (intracellular)
   Genes: SJA_C1_14490 or SJA_C1_14500 or SJA_C1_18660 or SJA_C1_18670 or SJA_C1_20620 or SJA_C1_20640 or SJA_C1_24290

5. pyruvate:thiamin diphosphate acetaldehydetransferase (decarboxylating), EC 1.2.4.1, 2.2.1.6, 4.1.1.1
   H(+) + H(+) + pyruvate + Thiamine diphosphate <-> CO(2) + 2-Hydroxyethyl-ThPP  (intracellular)
   Genes: SJA_C1_14490 or SJA_C1_14500 or SJA_C1_18660 or SJA_C1_18670 or SJA_C1_14620 or SJA_C1_14640 or SJA_C1_20620 or SJA_C1_20640 or SJA_C1_24290 or MetaCyc_GHEL_1471_MONOMER or MetaCyc_GHEL_1472_MONOMER or MetaCyc_GHEL_1897_MONOMER or MetaCyc_GHEL_1898_MONOMER

6. ATP:oxaloacetate carboxy-lyase (transphosphorylating;phosphoenolpyruvate-forming), EC 4.1.1.49
   CO(2) + ADP + phosphoenolpyruvate <-> ATP + oxaloacetate  (intracellular)
   Genes: SJA_C1_10820 or SJA_C1_33580 or MetaCyc_GHEL_1099_MONOMER

7. acetyl-CoA:oxaloacetate C-acetyltransferase (thioester-hydrolysing), EC 2.3.3.1, 2.3.3.3, 4.1.3.7
   H2O + acetyl-CoA(4-) + oxaloacetate <-> H(+) + CoA + citrate  (intracellular)
   Genes: SJA_C1_08950 or SJA_C1_23840 or SJA_C1_26890 or MetaCyc_GHEL_909_MONOMER

8. citrate hydro-lyase (cis-aconitate-forming), EC 4.2.1.3, 4.2.1.4
   H2O + cis-aconitate(3-) <-> citrate  (intracellular)
   Genes: SJA_C1_23180 or MetaCyc_GHEL_2361_MONOMER

9. acetyl-CoA:oxaloacetate C-acetyltransferase [(pro-S)-carboxymethyl-forming, ADP-phosphorylating], EC 2.3.3.8, 4.1.3.6
   CoA + citrate + ATP <-> acetyl-CoA(4-) + oxaloacetate + ADP + phosphate  (intracellular)
   Genes: SJA_C1_08950 or SJA_C1_23840 or SJA_C1_26890

10. acetyl-CoA:enzyme N6-(dihydrolipoyl)lysine S-acetyltransferase, EC 2.3.1.12
   dihydrolipoylprotein + acetyl-CoA(4-) <-> CoA + [Dihydrolipoyllysine-residue acetyltransferase] S-acetyldihydrolipoyllysine  (intracellular)
   Genes: SJA_C1_20640 or SJA_C1_14490 or SJA_C1_14500 or SJA_C1_18660 or SJA_C1_18670 or SJA_C1_20620 or SJA_C1_24290

11. pyruvate:ferredoxin 2-oxidoreductase (CoA-acetylating), EC 1.2.7.-, 1.2.7.1
   H(+) + CO(2) + reduced ferredoxin + acetyl-CoA(4-) <-> CoA + oxidized ferredoxin + pyruvate  (intracellular)
   Genes: SJA_C1_14490 or SJA_C1_14500 or SJA_C1_18660 or SJA_C1_18670 or SJA_C1_20620 or SJA_C1_20640 or SJA_C1_24290

12. 2-oxoglutarate:ferredoxin oxidoreductase (decarboxylating), EC 1.2.7.3
   2 H(+) + CO(2) + 2 reduced ferredoxin + succinyl-CoA(5-) <-> CoA + 2 oxidized ferredoxin + 2-oxoglutarate  (intracellular)
   Genes: SJA_C1_20620 or SJA_C1_24290 or SJA_C1_24310 or SJA_C1_24320

13. Isocitrate:NAD+ oxidoreductase (decarboxylating), EC 1.1.1.286, 1.1.1.41
   NAD(+) + isocitrate(3-) <-> NADH(2-) + CO(2) + 2-oxoglutarate  (intracellular)
   Genes: SJA_C1_24210

14. GTP:oxaloacetate carboxy-lyase (adding GTP;phosphoenolpyruvate-forming), EC 4.1.1.32
   H(+) + oxaloacetate + GTP <-> CO(2) + GDP(2-) + phosphoenolpyruvate  (intracellular)
   Genes: SJA_C1_10820 or SJA_C1_33580

15. ITP:oxaloacetate carboxy-lyase (adding ITP; phosphoenolpyruvate-forming), EC 4.1.1.32, 4.1.1.49
   H(+) + CO(2) + phosphoenolpyruvate + IDP <-> ITP(3-) + oxaloacetate  (intracellular)
   Genes: SJA_C1_10820 or SJA_C1_33580

16. Succinate:CoA ligase (IDP-forming), EC 6.2.1.4
   H(+) + phosphate + IDP + succinyl-CoA(5-) <-> CoA + succinate(2-) + ITP(3-)  (intracellular)
   Genes: SJA_C1_11590 or SJA_C1_24330

17. Succinate:CoA ligase (ADP-forming), EC 6.2.1.4, 6.2.1.5
   ADP + phosphate + succinyl-CoA(5-) <-> CoA + succinate(2-) + ATP  (intracellular)
   Genes: SJA_C1_11590 or SJA_C1_24330

18. Succinate:CoA ligase (GDP-forming), EC 6.2.1.4
   H(+) + CoA + succinate(2-) + GTP <-> GDP(2-) + phosphate + succinyl-CoA(5-)  (intracellular)
   Genes: SJA_C1_11590 or SJA_C1_24330

19. succinyl-CoA:enzyme N6-(dihydrolipoyl)lysine S-succinyltransferase, EC 2.3.1.61
   dihydrolipoylprotein + succinyl-CoA(5-) <-> CoA + [Dihydrolipoyllysine-residue succinyltransferase] S-succinyldihydrolipoyllysine  (intracellular)
   Genes: SJA_C1_24310 or SJA_C1_20620 or SJA_C1_24290 or SJA_C1_24320

20. Succinate:ubiquinone oxidoreductase, EC 1.3.5.1
   succinate(2-) + Ubiquinone <-> Ubiquinol + fumarate(2-)  (intracellular)
   Genes: SJA_C1_10710 or SJA_C1_10720 or SJA_C1_10730 or SJA_C1_24370

21. (S)-malate hydro-lyase (fumarate-forming), EC 4.2.1.2
   H2O + fumarate(2-) <-> (S)-malate  (intracellular)
   Genes: SJA_C1_15580 or SJA_C1_32190 or MetaCyc_GHEL_1581_MONOMER or MetaCyc_GHEL_3274_MONOMER

22. (S)-malate:NAD+ oxidoreductase, EC 1.1.1.299, 1.1.1.37, 1.1.1.38
   H(+) + NADH(2-) + oxaloacetate <-> NAD(+) + (S)-malate  (intracellular)
   Genes: SJA_C1_24340 or MetaCyc_GHEL_2480_MONOMER

23. enzyme N6-(dihydrolipoyl)lysine:NAD+ oxidoreductase, EC 1.8.1.4
   H(+) + NADH(2-) + Enzyme N6-(lipoyl)lysine <-> dihydrolipoylprotein + NAD(+)  (intracellular)
   Genes: SJA_C1_20620 or SJA_C1_24290 or SJA_C1_24310 or SJA_C1_24320 or SJA_C1_12990 or SJA_C1_13000 or SJA_C1_13010 or SJA_C1_14490 or SJA_C1_14500 or SJA_C1_18660 or SJA_C1_18670 or SJA_C1_20640

24. Isocitrate:NADP+ oxidoreductase, EC 1.1.1.42
   H(+) + oxalatosuccinate(3-) + NADPH <-> NADP(+) + isocitrate(3-)  (intracellular)
   Genes: SJA_C1_24210

25. isocitrate hydro-lyase (cis-aconitate-forming), EC 4.2.1.3
   H2O + cis-aconitate(3-) <-> isocitrate(3-)  (intracellular)
   Genes: SJA_C1_23180

Subsystem: Citrate cycle (TCA cycle)